AGORA2 Streptococcus agalactiae GB00543: Propanoate metabolism
Organism: Streptococcus agalactiae GB00543
9 reactions and 17 genes.

1. 2-Hydroxybutyrate:NAD+ Oxidoreductase (2HBO), EC 1.1.1.27
   2-Hydroxybutyrate + NAD+ <-> 2-Oxobutanoate + H+ + NADH  (cytosol)
   Genes: QOR44_RS04470 or WP_000197060.1 or SAG0326_RS113630 or SAG0326_RS111210

2. 2-Oxobutanoate formate lyase (OBTFL), EC 2.3.1.54
   2-Oxobutanoate + CoA -> Formate + Propanoyl-CoA  (cytosol)
   Genes: SAG0326_RS120115 or SAG0326_RS117275

3. Phosphate acetyltransferase (PTA2), EC 2.3.1.8
   phosphate + Propanoyl-CoA -> CoA + Propanoyl phosphate  (cytosol)
   Genes: WP_032455720.1 or SAG0326_RS121065

4. Propionate kinase (PPAKr), EC 2.7.2.1
   ADP + Propanoyl phosphate <-> ATP + Propionate  (cytosol)
   Genes: WP_000047534.1 or SAG0326_RS118285

5. S 2 Methyl 3 oxopropanoyl CoA pyruvate carboxyltransferase (PYRCT)
   (S)-methylmalonyl-CoA(5-) + Pyruvate <-> Oxaloacetate + Propanoyl-CoA  (cytosol)
   Genes: WP_001016473.1 or SAG0326_RS118815

6. Malonyl CoA pyruvate carboxytransferase (MALCOAPYRCT)
   Malonyl-CoA + Pyruvate <-> Acetyl-CoA + Oxaloacetate  (cytosol)
   Genes: WP_001016473.1 or SAG0326_RS118815

7. Acetoacetyl Coenzyme A:Acetate Coa-Transferase (AACOAT), EC 6.2.1.16
   Acetoacetate + ATP + CoA -> Acetoacetyl-CoA + AMP + Diphosphate  (cytosol)
   Genes: (SAG0326_RS113980 or QOR44_RS02590) and unknown gene

8. ATP:branched-chain-fatty-acid 1-phosphotransferase (BFAPT)
   ATP + H+ + Isobutyrate, 2-Methylpropanoate <-> 2-Methylpropanoyl phosphate + ADP  (cytosol)
   Genes: QOR44_RS01920

9. 3-Oxopropanoate:NADP+ oxidoreductase (decarboxylating, CoA-acetylating) (MMSAD5)
   CoA + 3-oxopropanoate + NADP+ <-> H+ + Malonyl-CoA + NADPH  (cytosol)
   Genes: WP_000542446.1 or SAG0326_RS118850